One subsystem of SRR9219929.asm1 (Gibbons-Lab/2021_microbiome_course_data), a genome-scale metabolic model of an organism or community that the file does not name: 7 reactions and 8 genes.
The model file names no subsystems; reactions are grouped by the subsystem or pathway that their identifiers have in BiGG, VMH, KEGG or MetaCyc, so a group may be only a fragment of its pathway.

- D-Galactose 6-phosphate <-> D-Tagatose 6-phosphate in the cytosol. Galactose-6-phosphate isomerase, encoded by k141_165_4. MetaNetX MNXR99928.
- CTP + D-Tagatose 6-phosphate -> CDP + H+ + D-Tagatose 1,6-biphosphate in the cytosol. CT6PT, encoded by k141_168_30 or k141_280_39.
- ITP + D-Tagatose 6-phosphate -> H+ + IDP + D-Tagatose 1,6-biphosphate in the cytosol. IT6PT, encoded by k141_382_8.
- D-Tagatose 6-phosphate + UTP -> H+ + D-Tagatose 1,6-biphosphate + UDP in the cytosol. UT6PT, encoded by k141_168_30 or k141_280_39.
- Beta D-Galactose -> D-Galactose in the cytosol. Aldose 1-epimerase (galactose) (EC 5.1.3.3), encoded by k141_168_29 or k141_193_2. Rhea 28675, 28676; MetaNetX MNXR99987.
- Alpha-D-Galactose 1-phosphate + H+ + UTP <-> Diphosphate + UDPgalactose in the cytosol. Galactose 1 phosphate uridylyltransferase (EC 2.7.7.10, 2.7.7.64), encoded by k141_173_98. Rhea 14209, 14210; KEGG R00502; MetaNetX MNXR100014.
- H2O + Raffinose -> D-Galactose + Sucrose in the cytosol. Raffinose galactohydrolase (EC 3.2.1.22), encoded by k141_102_70. KEGG R01103, R06070; MetaNetX MNXR103419.

Subsystem: Galactose metabolism